Triacylglycerol Degradation TG(22:1(13Z)/22:1(13Z)/16:0) (SMP0014186, PW015050)

Organism: Arabidopsis thaliana
Category: Metabolite Pathway / Metabolic

Description
In higher plants, the primary seed storage reserve is triacylglycerol rather than carbohydrates. Thus, triacylglycerol degradation is an important pathway from which plants obtain energy for growth. First, triacylglycerol lipase, an enzyme localized to the oil body (storage vacuole) membrane, catalyzes the conversion of a triglyceride into a 1,2-diglyceride. Second, the predicted enzyme diglyceride lipase (coloured orange in the image) is theorized to catalyze the conversion of a 1,2-diglyceride iinto a 2-acylglycerol. Third, a 2-acylglycerol is spontaneously converted into a 1-monoglyceride. Fourth, acylhydrolase catalyzes the conversion of a 1-monoglyceride into glycerol. Fifth, glycerol kinase catalyzes the conversion of glycerol into glycerol 3-phosphate. Sixth, glycerol-3-phosphate dehydrogenase (coloured dark green in the image), localized to the mitochondrial inner membrane, catalyzes the conversion of glycerol 3-phosphate into glycerone phosphate.

Proteins
glycerol kinase (NHO1, Q9M8L4); acylhydrolase (DSEL, O49523); glycerol 3-phosphate transporter (?, Z0Z000); glycerol-3-phosphate dehydrogenase (SDP6, Q9SS48); diglyceride lipase (?, Z0Z000); triacylglycerol lipase (SDP1, Q9LZA6)

Metabolites
Adenosine diphosphate; Adenosine triphosphate; DG(22:1(13Z)/22:1(13Z)/0:0); Erucic acid; Glycerol; Glycerol 3-phosphate; Glycerone phosphate; Hydrogen Ion; MG(0:0/22:1(13Z)/0:0); MG(22:1(13Z)/0:0/0:0); Palmitic acid; TG(22:1(13Z)/22:1(13Z)/16:0); Water; an electron-transfer quinone; electron-transfer quinol

Reactions and transport
1. TG(22:1(13Z)/22:1(13Z)/16:0) + Water => Palmitic acid + Hydrogen Ion + DG(22:1(13Z)/22:1(13Z)/0:0); catalysed by triacylglycerol lipase (SDP1); EC 3.1.1.3
2. Water + DG(22:1(13Z)/22:1(13Z)/0:0) => MG(0:0/22:1(13Z)/0:0) + Hydrogen Ion + Erucic acid; catalysed by diglyceride lipase (?); EC 3.1.1.34/3.1.1.79
3. MG(0:0/22:1(13Z)/0:0) => MG(22:1(13Z)/0:0/0:0); spontaneous
4. Water + MG(22:1(13Z)/0:0/0:0) => Glycerol + Hydrogen Ion + Erucic acid; catalysed by acylhydrolase (DSEL); EC 3.1.1.23
5. Glycerol + Adenosine triphosphate <=> Adenosine diphosphate + Hydrogen Ion + Glycerol 3-phosphate; catalysed by glycerol kinase (NHO1); EC 2.7.1.30
6. Transport: Glycerol 3-phosphate [Cytosol] => Glycerol 3-phosphate [Mitochondrial Inner Membrane]; transporter: glycerol 3-phosphate transporter (?)
7. Glycerol 3-phosphate + an electron-transfer quinone => Glycerone phosphate + electron-transfer quinol; catalysed by glycerol-3-phosphate dehydrogenase (SDP6); EC 1.1.5.3

Linked pathways
diacylglycerol and triacylglycerol biosynthesis via TG(22:1(13Z)/22:1(13Z)/16:0)

References
PMID 22303259, PMID 21477884, PMID 14756771, PMID 12586344, PMID 11130712, PMID 27862469, PMID 11130713